AGORA 1.03 Sutterella wadsworthensis 3_1_45B: Valine, leucine, and isoleucine metabolism
Organism: Sutterella wadsworthensis 3_1_45B
10 reactions and 6 genes.

reaction | equation | compartment | EC | gene rule | PMID
DHAD1: dihydroxy-acid dehydratase (2,3-dihydroxy-3-methylbutanoate) | (R)-2,3-Dihydroxy-3-methylbutanoate → 3-methyl-2-oxobutanoate + H2O | cytosol | 4.2.1.9 | 742821.3.peg.770 | -
3MOBS: 3-methyl-2-oxobutanoate synthase | 3-Carboxy-3-hydroxy-4-methylpentanoate + CoA + H+ ⇌ 3-methyl-2-oxobutanoate + Acetyl-CoA + H2O | cytosol | - | 742821.3.peg.1539 | -
VALTA: Valine Transaminase | 2-Oxoglutarate + L-valine ⇌ 3-methyl-2-oxobutanoate + L-glutamate(1-) | cytosol | 2.6.1.42, 2.6.1.6 | 742821.3.peg.747 | -
ILETA: Isoleucine Transaminase | 2-Oxoglutarate + L-isoleucine ⇌ 3-methyl-2-oxopentanoate + L-glutamate(1-) | cytosol | 2.6.1.42 | 742821.3.peg.747 | -
LEUTA: Leucine Transaminase | 2-Oxoglutarate + L-leucine ⇌ 4-methyl-2-oxopentanoate + L-glutamate(1-) | cytosol | 2.6.1.42, 2.6.1.6, 2.6.1.67 | 742821.3.peg.747 | -
DHAD2: Dihydroxy-acid dehydratase (2,3-dihydroxy-3-methylpentanoate) | (R)-2,3-Dihydroxy-3-methylpentanoate → 3-methyl-2-oxopentanoate + H2O | cytosol | 4.2.1.9 | 742821.3.peg.770 | -
IPMDr: 3-isopropylmalate dehydrogenase (EC 1.1.1.85) | 3-Carboxy-2-hydroxy-4-methylpentanoate + NAD+ ⇌ 3-Carboxy-4-methyl-2-oxopentanoate + H+ + NADH | cytosol | - | 742821.3.peg.1540 | -
OMCDC: 2-Oxo-4-methyl-3-carboxypentanoate decarboxylation | 3-Carboxy-4-methyl-2-oxopentanoate + H+ → 4-methyl-2-oxopentanoate + CO2 | cytosol | 1.1.1.85 | - | -
IPPMIa: 3-isopropylmalate dehydratase | 3-Carboxy-2-hydroxy-4-methylpentanoate ⇌ 2-Isopropylmaleate + H2O | cytosol | 4.2.1.33 | 742821.3.peg.1541 and 742821.3.peg.1542 | -
IPPMIb: 2-isopropylmalate hydratase | 2-Isopropylmaleate + H2O ⇌ 3-Carboxy-3-hydroxy-4-methylpentanoate | cytosol | 4.2.1.33 | 742821.3.peg.1541 and 742821.3.peg.1542 | -